# De Novo Triacylglycerol Biosynthesis TG(22:0/i-16:0/i-14:0) (PW144031)

Organism: Mus musculus
Category: Metabolic
Propagated by homology from PW037516

## Summary
A triglyceride (TG, triacylglycerol, TAG, or triacylglyceride) is an ester derived from glycerol and three fatty acids. Triglycerides are the main constituents of body fat in humans and other animals, as well as vegetable fat. They are also present in the blood to enable the bidirectional transference of adipose fat and blood glucose from the liver, and are a major component of human skin oils. (Wikipedia) De novo biosynthesis of triglycerides is also known as the phosphatidic acid pathway, and it is mainly associated with the liver and adipose tissue. All membrane-localized enzymes are coloured dark green in the image. First, dihydroxyacetone phosphate (or glycerone phosphate) from glycolysis is used by the cytosolic enzyme glycerol-3-phosphate dehydrogenase [NAD(+)] to synthesize sn-glycerol 3-phosphate. Second, the mitochondrial outer membrane enzyme glycerol-3-phosphate acyltransferase esterifies an acyl-group to the sn-1 position of sn-glycerol 3-phosphate to form 1-acyl-sn-glycerol 3-phosphate (lysophosphatidic acid or LPA). The next three steps are localized to the endoplasmic reticulum membrane. The enzyme 1-acyl-sn-glycerol-3-phosphate acyltransferase converts LPA into phosphatidic acid (1,2-diacyl-sn-glycerol 3-phosphate) by esterifying an acyl-group to the sn-2 position of the glycerol backbone. Next, magnesium-dependent phosphatidate phosphatase catalyzes the conversion of phosphatidic acid into diacylglycerol. Last, the enzyme diacylglycerol O-acyltransferase synthesizes triacylglycerol from diacylglycerol and a fatty acyl-CoA.

## Proteins
Glycerol-3-phosphate dehydrogenase [NAD(+)], cytoplasmic (Gpd1, P13707); Glycerol-3-phosphate dehydrogenase [NAD(+)], cytoplasmic (Gpd1, Q5DTS5); Glycerol-3-phosphate acyltransferase; 1-acyl-sn-glycerol-3-phosphate acyltransferase

## Genes in the diagram
Gpam, Agpat1, Lpin1, Dgat1

## Metabolites
Coenzyme A; DG(22:0/i-16:0/0:0); Dihydroxyacetone phosphate; Docosanoyl-CoA; Glycerol 3-phosphate; Hydrogen Ion; Isohexadecanoyl-CoA; Isotetradecanoyl-CoA; LysoPA(22:0/0:0); NAD; NADH; PA(22:0/i-16:0); Phosphate; TG(22:0/i-16:0/i-14:0); Water

## Reactions among these elements
1. Dihydroxyacetone phosphate + NADH => Glycerol 3-phosphate + NAD; catalysed by Glycerol-3-phosphate dehydrogenase [NAD(+)], cytoplasmic (Gpd1)
2. Docosanoyl-CoA + Glycerol 3-phosphate => Coenzyme A + LysoPA(22:0/0:0); catalysed by Glycerol-3-phosphate acyltransferase (Gpam)
3. LysoPA(22:0/0:0) + Isohexadecanoyl-CoA => Coenzyme A + PA(22:0/i-16:0); catalysed by 1-Acyl-sn-glycerol-3-phosphate acyltransferase (Agpat2)
4. PA(22:0/i-16:0) + Water => DG(22:0/i-16:0/0:0) + Phosphate; catalysed by Phosphatidate phosphatase (Lpin1)
5. DG(22:0/i-16:0/0:0) + Isotetradecanoyl-CoA => TG(22:0/i-16:0/i-14:0) + Coenzyme A; catalysed by Diacylglycerol O-acyltransferase